FRUCTOSE AND MANNOSE METABOLISM in an organism or community that the file does not name
Subsystem of OCT_reduced_model_CF_WT_P2_Bio143 (LewisLabUCSD/iCHO3K), a genome-scale metabolic model of an organism or community that the file does not name. It holds 19 reactions and 28 genes.

1. Fucokinase (FK), EC 2.7.1.52
   atp c10h12n5o13p3 + l-fucose => H+ + adp c10h12n5o10p2 + l-fucose 1-phosphate  (cytosol)
   Genes: Fcsk

2. fucose-1-phosphate guanylyltransferase (F1PGT), EC 2.7.7.30
   H+ + gtp c10h12n5o14p3 + l-fucose 1-phosphate <=> diphosphate + gdp-l-fucose  (cytosol)
   Genes: Fpgt

3. hexokinase (D-mannose:ATP) (HEX4), EC 2.7.1.1, 2.7.1.7
   atp c10h12n5o13p3 + d-mannose => H+ + adp c10h12n5o10p2 + d-mannose 6-phosphate  (cytosol)
   Genes: Gck or Hk1 or Hk2 or Hk3 or Hkdc1

4. mannose-6-phosphate isomerase (MAN6PI), EC 5.3.1.8
   d-mannose 6-phosphate <=> d-fructose 6-phosphate  (cytosol)
   Genes: Mpi

5. phosphofructokinase (UTP-dependent) (r0191)
   Uridine 5'-triphosphate + d-fructose 6-phosphate => H+ + d-fructose 1,6-bisphosphate + udp c9h11n2o12p2  (cytosol)
   Genes: Pfkp or Pfkl or Pfkm or (Pfkp and Pfkl) or (Pfkp and Pfkm) or (Pfkm and Pfkl)

6. 6-phosphofructo-2-kinase (PFK26), EC 2.7.1.105
   atp c10h12n5o13p3 + d-fructose 6-phosphate => H+ + adp c10h12n5o10p2 + d fructose 2 6 bisphosphate c6h10o12p2  (cytosol)
   Genes: Pfkfb1 or Pfkfb3 or Pfkfb4 or Pfkfb2

7. Fructose-2,6-bisphosphate 2-phosphatase (FBP26), EC 3.1.3.46
   h2o + d fructose 2 6 bisphosphate c6h10o12p2 => phosphate + d-fructose 6-phosphate  (cytosol)
   Genes: Pfkfb1 or Pfkfb3 or Pfkfb4 or Pfkfb2 or Tigar

8. phosphomannomutase (PMANM), EC 5.4.2.8
   d-mannose 1-phosphate <=> d-mannose 6-phosphate  (cytosol)
   Genes: Pmm2 or Pmm1

9. GTP:alpha-D-mannose-1-phosphate guanylyltransferase Fructose and mannose metabolism EC:2.7.7.13 (r0208)
   H+ + gtp c10h12n5o14p3 + d-mannose 1-phosphate => diphosphate + gdp-d-mannose  (cytosol)
   Genes: Gmppa or Gmppb

10. GDP-D-mannose dehydratase (GMAND), EC 4.2.1.47
   gdp-d-mannose => h2o + gdp-4-dehydro-6-deoxy-d-mannose  (cytosol)
   Genes: Gmds

11. Glycolysis / Glyconeogenesis EC:2.7.1.1 (r0360)
   itp c10h11n4o14p3 + d-mannose => H+ + idp c10h11n4o11p2 + d-mannose 6-phosphate  (cytosol)
   Genes: Hk1 or Hk2 or Hk3

12. Glycolysis / Glyconeogenesis EC:2.7.1.1 (r0361)
   datp c10h12n5o12p3 + d-mannose => H+ + dadp c10h12n5o9p2 + d-mannose 6-phosphate  (cytosol)
   Genes: Hk1 or Hk2 or Hk3

13. D-sorbitol reductase (SBTR), EC 1.1.1.19, 1.1.1.2, 1.1.1.21
   H+ + NADPH + d-glucose => NADP+ + Sorbitol  (cytosol)
   Genes: Akr1a1 or Akr1b1

14. D-sorbitol dehydrogenase (D-fructose producing) (SBTD_D2), EC 1.1.1.14, 1.1.1.15
   NAD+ + Sorbitol => H+ + NADH + d-fructose  (cytosol)
   Genes: Sord

15. hexokinase (D-fructose:ATP) (HEX7), EC 2.7.1.1, 2.7.1.4
   atp c10h12n5o13p3 + d-fructose => H+ + adp c10h12n5o10p2 + d-fructose 6-phosphate  (cytosol)
   Genes: Gck or Hk1 or Hk2 or Hk3 or Hkdc1

16. ketohexokinase (KHK), EC 2.7.1.3
   atp c10h12n5o13p3 + d-fructose => H+ + adp c10h12n5o10p2 + d-fructose 1-phosphate  (cytosol)
   Genes: Khk

17. D-Fructose 1-phosphate D-glyceraldehyde-3-phosphate-lyase (FBA2), EC 4.1.2.13
   d-fructose 1-phosphate <=> dihydroxyacetone phosphate + d-glyceraldehyde  (cytosol)
   Genes: Aldoa or Aldob or Aldoc

18. Glycolysis / Glyconeogenesis EC:2.7.1.1 (r0357)
   itp c10h11n4o14p3 + d-fructose => H+ + d-fructose 6-phosphate + idp c10h11n4o11p2  (cytosol)
   Genes: Hk1 or Hk2 or Hk3

19. Glycolysis / Glyconeogenesis EC:2.7.1.1 (r0358)
   datp c10h12n5o12p3 + d-fructose => H+ + d-fructose 6-phosphate + dadp c10h12n5o9p2  (cytosol)
   Genes: Hk1 or Hk2 or Hk3